adenine and adenosine salvage III in an organism or community that the file does not name
Subsystem of BV (cumbof/muODE), a genome-scale metabolic model of an organism or community that the file does not name. It holds 20 reactions and 4 genes.

reaction | equation | compartment | EC | gene rule | PMID
rxn01137_c0: Adenosine aminohydrolase | H+ + H2O + Adenosine => NH3 + Inosine | cytosol | 3.5.4.4 | CP000139_1_1714 | -
rxn01358_c0: inosine:phosphate alpha-D-ribosyltransferase | Phosphate + Inosine <=> Ribose 1-phosphate + HYXN | cytosol | 2.4.2.1 | CP000139_1_1634 or CP000139_1_1714 | -
rxn00836_c0: IMP:diphosphate phospho-D-ribosyltransferase | PRPP + HYXN => H+ + PPi + IMP | cytosol | 2.4.2.8 | - | -
rxn01985_c0: Deoxyinosine:orthophosphate ribosyltransferase | Phosphate + Deoxyinosine <=> HYXN + deoxyribose-1-phosphate | cytosol | 2.4.2.1 | CP000139_1_1634 or CP000139_1_1714 | -
rxn01446_c0: Deoxyguanosine:orthophosphate ribosyltransferase | Phosphate + Deoxyguanosine <=> Guanine + deoxyribose-1-phosphate | cytosol | 2.4.2.1 | CP000139_1_1634 or CP000139_1_1714 | -
rxn00915_c0: GMP:diphosphate 5-phospho-alpha-D-ribosyltransferase | PRPP + Guanine => H+ + PPi + GMP | cytosol | 2.4.2.22 | CP000139_1_1234 | -
rxn01548_c0: guanosine:phosphate alpha-D-ribosyltransferase | Phosphate + Guanosine <=> Ribose 1-phosphate + Guanine | cytosol | 2.4.2.1 | CP000139_1_1634 or CP000139_1_1714 | -
rxn01138_c0: Adenosine:phosphate alpha-D-ribosyltransferase | Phosphate + Adenosine <=> Adenine + Ribose 1-phosphate | cytosol | 2.4.2.1 | CP000139_1_1634 or CP000139_1_1714 | -
rxn00139_c0: AMP:diphosphate phospho-D-ribosyltransferase | PRPP + Adenine => H+ + AMP + PPi | cytosol | 2.4.2.7 | CP000139_1_1234 | -
rxn01859_c0: Deoxyadenosine:orthophosphate ribosyltransferase | Phosphate + Deoxyadenosine <=> Adenine + deoxyribose-1-phosphate | cytosol | 2.4.2.1 | CP000139_1_1634 or CP000139_1_1714 | -
rxn01799_c0: deoxyuridine:orthophosphate 2-deoxy-D-ribosyltransferase | Phosphate + Deoxyuridine <=> Uracil + deoxyribose-1-phosphate | cytosol | 2.4.2.1 | CP000139_1_1634 or CP000139_1_1714 | -
rxn01684_c0: purine-nucleoside:phosphate ribosyltransferase | Phosphate + Nebularine <=> Ribose 1-phosphate + Purine | cytosol | 2.4.2.1 | CP000139_1_1634 or CP000139_1_1714 | -
rxn01646_c0: N-Ribosylnicotinamide:orthophosphate ribosyltransferase | Phosphate + N-Ribosylnicotinamide => H+ + Ribose 1-phosphate + Nicotinamide | cytosol | 2.4.2.1 | CP000139_1_1634 or CP000139_1_1714 | -
rxn01647_c0: Nicotinate D-ribonucleoside:orthophosphate ribosyltransferase | Phosphate + Nicotinate D-ribonucleoside => H+ + Ribose 1-phosphate + Niacin | cytosol | 2.4.2.1 | CP000139_1_1634 or CP000139_1_1714 | -
rxn01649_c0: Xanthosine:orthophosphate ribosyltransferase | Phosphate + Xanthosine => Ribose 1-phosphate + XAN | cytosol | 2.4.2.1 | CP000139_1_1634 or CP000139_1_1714 | -
rxn01544_c0: XMP:pyrophosphate phosphoribosyltransferase | PRPP + XAN => H+ + PPi + XMP | cytosol | 2.4.2.22 | CP000139_1_2558 | -
rxn01858_c0: Deoxyadenosine aminohydrolase | H+ + H2O + Deoxyadenosine => NH3 + Deoxyinosine | cytosol | 3.5.4.4 | CP000139_1_1714 | -
rxn11765_c0: 6-thioinosine 5'-monophosphate:diphosphate phospho-D-ribosyltransferase | PRPP + Mercaptopurine <=> PPi + 6-Thioinosine 5'-monophosphate | cytosol | 2.4.2.8 | - | -
rxn11766_c0: 6-methylthiopurine 5'-monophosphate ribonucleotide:diphosphate phospho-D-ribosyltransferase | PRPP + 6-Methylmercaptopurine => PPi + 6-Methylthioinosine-5'-monophosphate | cytosol | 2.4.2.8 | - | -
rxn11773_c0: 6-thioguanosine monophosphate:diphosphate phospho-D-ribosyltransferase | PRPP + Thioguanine <=> PPi + 6-Thioguanosine monophosphate | cytosol | 2.4.2.8 | - | -